Organism: Saccharomyces cerevisiae
Category: Metabolic

Reactions
1. Hydrogen Ion + Glycerone phosphate + NADPH => NADP + Glycerol 3-phosphate
2. (2E)-Hexadecenoyl-CoA + Glycerol 3-phosphate => Coenzyme A + 1-palmitoylglycerol 3-phosphate; catalyst: Glycerol-3-phosphate O-acyltransferase (GPT2, SCT1)
3. Palmityl-CoA + 1-palmitoylglycerol 3-phosphate => Coenzyme A + PA(15:0/15:1(9Z)); catalyst: oleoyl-CoA: lysophosphatidate acyltransferase (LOA1, ALE1, TGL4, SLC1, TGL5)
4. Transport: PA(15:0/15:1(9Z)) [Mitochondrial Outer Membrane] => PA(15:0/15:1(9Z)) [Inner Membrane]; transporter: Ups1/Mdm35p heterodimer (UPS1, MDM35)
5. Transport: PA(15:0/15:1(9Z)) [Endoplasmic Reticulum] => PA(15:0/15:1(9Z)) [Mitochondrial Outer Membrane]; transporter: ERMES COMPLEX (MMM1, MDM12, MDM10, MDM34)
6. PA(15:0/15:1(9Z)) + Cytidine triphosphate + Hydrogen Ion => CDP-DG(15:0/15:1(9Z)) + Pyrophosphate; catalyst: Phosphatidate cytidylyltransferase (CDS1, TAM41); EC 2.7.7.41
7. CDP-DG(15:0/15:1(9Z)) + Glycerol 3-phosphate => PGP(15:0/15:1(9Z)) + Cytidine monophosphate + Hydrogen Ion; catalyst: CDP-diacylglycerol--glycerol-3-phosphate 3-phosphatidyltransferase (PGS1); EC 2.7.8.5
8. PGP(15:0/15:1(9Z)) + Water => PG(15:0/15:1(9Z)) + Phosphate; catalyst: Phosphatidylglycerophosphatase GEP4, mitochondrial (GEP4); EC 3.1.3.27
9. PG(15:0/15:1(9Z)) + CDP-DG(20:0/20:0) => Cytidine monophosphate + CL(15:0/15:1(9Z)/20:0/20:0) + Hydrogen Ion; catalyst: Cardiolipin synthase (CMP-forming) (CRD1); EC 2.7.8.41
10. CL(15:0/15:1(9Z)/20:0/20:0) => CL(15:0/15:1(9Z)/20:0/20:0) (the change is not specified)
11. CL(15:0/15:1(9Z)/20:0/20:0) => 1-MLCL(0:0/16:0/16:0/16:0); catalyst: lipase Cldp1 (CENPK1137D_3078)
12. 1-MLCL(0:0/16:0/16:0/16:0) => 2-MLCL(16:0/16:0/16:0/0:0)
13. 2-MLCL(16:0/16:0/16:0/0:0) => 2-MLCL(16:0/16:0/16:0/0:0) (the change is not specified)
14. 2-MLCL(16:0/16:0/16:0/0:0) => CL(15:0/15:1(9Z)/20:0/20:0); catalyst: transacylase Taz1p (CENPK1137D_1833)

Proteins
Glycerol-3-phosphate O-acyltransferase 2 (GPT2, P36148); Glycerol-3-phosphate O-acyltransferase 1 (SCT1, P32784); acyl-CoA:lyso-phospholipid acyltransferase (ALE1, Q08548); Probable 1-acyl-sn-glycerol-3-phosphate acyltransferase (SLC1, P33333); Lipase 4 (TGL4, P36165); Lysophosphatidic acid:oleoyl-CoA acyltransferase 1 (LOA1, Q06508); Lipase 5 (TGL5, Q12043); CDP-diacylglycerol--glycerol-3-phosphate 3-phosphatidyltransferase (PGS1, P25578); Phosphatidate cytidylyltransferase, mitochondrial (TAM41, P53230); Phosphatidylglycerophosphatase GEP4, mitochondrial (GEP4, P38812); Protein UPS1, mitochondrial (UPS1, Q05776); Mitochondrial distribution and morphology protein 34 (MDM34, P53083); Phosphatidate cytidylyltransferase (CDS1, P38221); Mitochondrial distribution and morphology protein 35 (MDM35, O60200); Maintenance of mitochondrial morphology protein 1 (MMM1, P41800); Mitochondrial distribution and morphology protein 10 (MDM10, P18409); Mitochondrial distribution and morphology protein 12 (MDM12, Q92328); Cardiolipin synthase (CMP-forming) (CRD1, Q07560); lipase Cldp1 (CENPK1137D_3078, N1P9W4); transacylase Taz1p (CENPK1137D_1833, N1NWI7)

Metabolites
(2E)-Hexadecenoyl-CoA; 1-MLCL(0:0/16:0/16:0/16:0); 1-palmitoylglycerol 3-phosphate; 2-MLCL(16:0/16:0/16:0/0:0); CDP-DG(15:0/15:1(9Z)); CDP-DG(20:0/20:0); CL(15:0/15:1(9Z)/20:0/20:0); Coenzyme A; Cytidine monophosphate; Cytidine triphosphate; Glycerol 3-phosphate; Glycerone phosphate; Hydrogen Ion; NADP; NADPH; PA(15:0/15:1(9Z)); PG(15:0/15:1(9Z)); PGP(15:0/15:1(9Z)); Palmityl-CoA; Phosphate; Pyrophosphate; Water

Description
The biosynthesis of cardiolipin (CL) begins in the endoplasmic reticulum. Glycerone phosphate interacts with an NADPH resulting in the release of NADP and glycerol 3-phosphate. Glycerol 3-phosphate reacts with glycerol-3-phosphate O-acyltransferase resulting in the release of 1-acyl-sn-glycerol 3-phosphate (lysophosphatidic acid or LysoPA). The resulting compound reacts with an acyl-CoA via lysophosphatidate acyltransferase, resulting in the release of a phosphatidic acid (PA or 1,2-diacyl-sn-glycerol 3-phosphate). Phosphatidic acid is transported to the mitochondrial outer membrane. Once in, it gets transported into the mitochondrial inner membrane. The phosphatidic acid reacts with cytidine triphosphate through a phosphatidate cytidyltransferase resulting in the release of a CDP-diacylglycerol (CDP-DG). The resulting compound reacts with a glycerol 3-phosphate through a CDP-diacylglycerol-glycerol-3-phosphate 3-phosphatidyltransferase resulting in the release of cytidine monophosphate and phosphatidylglycerophosphate (PGP). PGP reacts with phosphatidylglycerophosphatase GEP4 resulting in the release of phosphatidylglycerol (PG). PG reacts with a CDP-DG through a cardiolipin synthase resulting in the release of CL and cytidine monophosphate. Cardiolipin remodelling begins with the removal of an acyl chain to form 1-monolysocardiolipin (1-MLCL) via the lipase Cld1p. This is followed by the enzyme Taz1p transferring an acyl chain from a phospholipid (e.g. phosphatidylcholine) to reform cardiolipin.

Pathway: Cardiolipin Biosynthesis CL(15:0/15:1(9Z)/20:0/20:0) (SMP0010863, PW011721)